AGORA2 Clostridium perfringens SM101: Heme synthesis
Organism: Clostridium perfringens SM101
7 reactions and 5 genes.

reaction | equation | compartment | EC | gene rule | PMID
Ferrochelatase, Cytosol | Fe2+ + Protoporphyrin -> 2 H+ + Protoheme | cytosol | - | - | -
glutamate-1-semialdehyde aminotransferase | L-Glutamate 1-semialdehyde <-> 5-Amino-4-oxopentanoate | cytosol | 5.4.3.8 | CPR_RS07105 | -
Porphobilinogen Synthase | 2 5-Amino-4-oxopentanoate -> 2 H2O + H+ + Porphobilinogen | cytosol | 4.2.1.24 | CPR_RS07110 | -
Hydroxymethylbilane Synthase | H2O + 4 Porphobilinogen -> Hydroxymethylbilane + 4 Ammonium | cytosol | 2.5.1.61, 4.3.1.8 | CPR_RS07120 | -
Uroporphyrinogen-Iii Synthase | Hydroxymethylbilane -> H2O + Uroporphyrinogen III | cytosol | 4.2.1.75 | CPR_RS07115 | -
Uroporphyrinogen Decarboxylase (Uroporphyrinogen Iii) | 4 H+ + Uroporphyrinogen III -> 4 CO2 + Coproporphyrinogen III | cytosol | 4.1.1.37 | - | -
Coproporphyrinogen Oxidase (O2 Required) | Coproporphyrinogen III + 2 H+ + O2 -> 2 CO2 + 2 H2O + Protoporphyrinogen IX | cytosol | 1.3.3.3 | CPR_RS10045 | -